Path2Models BMID000000141660: genome-scale metabolic model of Staphylococcus aureus (strain COL)
Generated automatically from KEGG and MetaCyc with the SuBliMinaL Toolbox for the Path2Models project (PMID 24180668). The file also holds 889 placeholder transport steps without genes, one for each metabolite, which are not listed.

The model has 894 reactions, 1721 metabolites and 529 genes. Metabolites by compartment: intracellular 845, extracellular 843, biomass 33.
The model assigns no subsystems; reactions are grouped by the KEGG pathway of their KEGG reaction, so a group may be only a fragment of its pathway. Arrows are two-way because the pipeline did not curate directions.

Subsystems (reactions, genes):
- Purine metabolism: 76, 58
- Pyrimidine metabolism: 64, 45
- Glycolysis / Gluconeogenesis: 45, 52
- Fatty acid biosynthesis: 43, 14
- Arginine and proline metabolism: 39, 29
- Pyruvate metabolism: 37, 50
- Phenylalanine, tyrosine and tryptophan biosynthesis: 29, 19
- Amino sugar and nucleotide sugar metabolism: 28, 30
- Glycine, serine and threonine metabolism: 26, 31
- Alanine, aspartate and glutamate metabolism: 26, 22
- Cysteine and methionine metabolism: 26, 21
- Citrate cycle (TCA cycle): 25, 27
- Methane metabolism: 24, 32
- Valine, leucine and isoleucine biosynthesis: 24, 12
- Aminoacyl-tRNA biosynthesis: 24, 24
- Carbon fixation pathways in prokaryotes: 23, 41
- Pentose phosphate pathway: 22, 20
- Folate biosynthesis: 22, 15
- Reactions with no subsystem: 21, 41
- One carbon pool by folate: 21, 12
- Valine, leucine and isoleucine degradation: 20, 20
- Porphyrin and chlorophyll metabolism: 20, 17
- Pantothenate and CoA biosynthesis: 19, 16
- Fatty acid degradation: 18, 14
- Glycerophospholipid metabolism: 18, 17
- Galactose metabolism: 17, 18
- Peptidoglycan biosynthesis: 17, 14
- Nitrogen metabolism: 16, 13
- Biotin metabolism: 16, 11
- Carbon fixation in photosynthetic organisms: 15, 15
- Terpenoid backbone biosynthesis: 15, 14
- Histidine metabolism: 15, 16
- Fructose and mannose metabolism: 14, 15
- Starch and sucrose metabolism: 14, 13
- Butanoate metabolism: 14, 21
- Lysine biosynthesis: 14, 14
- Fatty acid elongation: 13, 5
- Ubiquinone and other terpenoid-quinone biosynthesis: 13, 10
- Glycerolipid metabolism: 13, 15
- Propanoate metabolism: 12, 18
- Glyoxylate and dicarboxylate metabolism: 12, 14
- Riboflavin metabolism: 11, 6
- Thiamine metabolism: 10, 9
- Nicotinate and nicotinamide metabolism: 10, 7
- Glutathione metabolism: 9, 7
- Tryptophan metabolism: 9, 10
- Selenocompound metabolism: 9, 8
- Vitamin B6 metabolism: 8, 4
- Carotenoid biosynthesis: 8, 5
- Pentose and glucuronate interconversions: 7, 8
- Lysine degradation: 7, 10
- Phenylalanine metabolism: 7, 5
- Biosynthesis of unsaturated fatty acids: 6, 6
- D-Glutamine and D-glutamate metabolism: 6, 7
- Sulfur metabolism: 6, 7
- C5-Branched dibasic acid metabolism: 6, 10
- beta-Alanine metabolism: 6, 6
- Inositol phosphate metabolism: 5, 4
- Benzoate degradation: 5, 6
- Cyanoamino acid metabolism: 5, 4
- Taurine and hypotaurine metabolism: 5, 8
- Chloroalkane and chloroalkene degradation: 5, 8
- Tyrosine metabolism: 4, 7
- D-Alanine metabolism: 4, 6
- Lipoic acid metabolism: 4, 4
- Ascorbate and aldarate metabolism: 3, 6
- Glucosinolate biosynthesis: 3, 1
- Geraniol degradation: 3, 2
- D-Arginine and D-ornithine metabolism: 3, 1
- Streptomycin biosynthesis: 3, 3
- Butirosin and neomycin biosynthesis: 3, 2
- Arachidonic acid metabolism: 3, 3
- alpha-Linolenic acid metabolism: 3, 1
- Synthesis and degradation of ketone bodies: 2, 3
- Novobiocin biosynthesis: 2, 3
- Isoquinoline alkaloid biosynthesis: 2, 2
- Tropane, piperidine and pyridine alkaloid biosynthesis: 2, 2
- Dioxin degradation: 2, 2
- Xylene degradation: 2, 2
- Naphthalene degradation: 2, 5
- Aminobenzoate degradation: 2, 2
- Primary bile acid biosynthesis: 2, 1
- Ether lipid metabolism: 2, 1
- Retinol metabolism: 2, 4
- Biosynthesis of siderophore group nonribosomal peptides: 1, 1
- Atrazine degradation: 1, 3
- Benzoxazinoid biosynthesis: 1, 1
- Tetracycline biosynthesis: 1, 6
- Aflatoxin biosynthesis: 1, 6
- Steroid biosynthesis: 1, 1
- Sesquiterpenoid and triterpenoid biosynthesis: 1, 1
- Biosynthesis of type II polyketide products: 1, 1
- Zeatin biosynthesis: 1, 1
- Phosphonate and phosphinate metabolism: 1, 1
- Biosynthesis of ansamycins: 1, 1
- Limonene and pinene degradation: 1, 3
- Ethylbenzene degradation: 1, 1

Biomass reaction BIOMASS_REACTION: glycine + L-tyrosine zwitterion + L-aspartate(1-) + L-lysinium(1+) + L-threonine zwitterion + L-isoleucine zwitterion + L-leucine zwitterion + L-valine zwitterion + L-argininium(1+) + L-asparagine zwitterion + glutamate(1-) + L-glutamine zwitterion + L-proline + L-histidine zwitterion + L-alanine zwitterion + L-serine + L-cysteine zwitterion + L-methionine zwitterion + L-phenylalanine + L-tryptophan zwitterion + AMP + GMP(3-) + CMP + UMP(2-) + dAMP + dGMP(2-) + dCMP(2-) + dTMP + glycogen + ATP => ADP + phosphate + biomass